Pathway: Phenylalanine, tyrosine and tryptophan biosynthesis - Prochlorococcus marinus MIT 9301
KEGG pathway pmg00400
Organism: Prochlorococcus marinus MIT 9301 (Prokaryotes > Bacteria > Cyanobacteriota > Prochlorococcus)
Genes are placed on KEGG's reference pathway by orthology. The organism may not use every step.
Class: Metabolism > Amino acid metabolism

Shikimate pathway, phosphoenolpyruvate + erythrose-4P => chorismate (module M00022, partly present)
1. Phosphoenolpyruvate + D-Erythrose 4-phosphate => 2-Dehydro-3-deoxy-D-arabino-heptonate 7-phosphate. Phosphoenolpyruvate + D-Erythrose 4-phosphate + H2O <=> 2-Dehydro-3-deoxy-D-arabino-heptonate 7-phosphate + Orthophosphate (R01826, EC 2.5.1.54). Catalysed by 3-deoxy-7-phosphoheptulonate synthase: aroG (P9301_18901).
2. 2-Dehydro-3-deoxy-D-arabino-heptonate 7-phosphate => 3-Dehydroquinate. 2-Dehydro-3-deoxy-D-arabino-heptonate 7-phosphate <=> 3-Dehydroquinate + Orthophosphate (R03083, EC 4.2.3.4). Catalysed by 3-dehydroquinate synthase: aroB (P9301_07351).
3. 3-Dehydroquinate <=> 3-Dehydroshikimate. 3-Dehydroquinate <=> 3-Dehydroshikimate + H2O (R03084, EC 4.2.1.10). Catalysed by 3-dehydroquinate dehydratase II: aroQ (P9301_04071).
4. 3-Dehydroshikimate <=> Shikimate. Reaction R02413. No gene is listed for this step.
5. Shikimate => Shikimate 3-phosphate. ATP + Shikimate <=> ADP + Shikimate 3-phosphate (R02412, EC 2.7.1.71). Catalysed by shikimate kinase: aroK (P9301_01231).
6. Shikimate 3-phosphate <=> 5-O-(1-Carboxyvinyl)-3-phosphoshikimate. Phosphoenolpyruvate + Shikimate 3-phosphate <=> Orthophosphate + 5-O-(1-Carboxyvinyl)-3-phosphoshikimate (R03460, EC 2.5.1.19). Catalysed by 3-phosphoshikimate 1-carboxyvinyltransferase: aroA (P9301_06391).
7. 5-O-(1-Carboxyvinyl)-3-phosphoshikimate => Chorismate. 5-O-(1-Carboxyvinyl)-3-phosphoshikimate <=> Chorismate + Orthophosphate (R01714, EC 4.2.3.5). Catalysed by chorismate synthase: aroC (P9301_02461).

Tryptophan biosynthesis, chorismate => tryptophan (module M00023, partly present)
1. Chorismate => Anthranilate. Chorismate + Ammonia <=> Anthranilate + Pyruvate + H2O (R00985, EC 4.1.3.27). Catalysed by anthranilate synthase component I: P9301_17681. Alternatively: Chorismate + L-Glutamine <=> Anthranilate + Pyruvate + L-Glutamate (R00986, EC 4.1.3.27). Catalysed by anthranilate synthase component I: P9301_17681.
2. Anthranilate <=> N-(5-Phospho-D-ribosyl)anthranilate. N-(5-Phospho-D-ribosyl)anthranilate + Diphosphate <=> Anthranilate + 5-Phospho-alpha-D-ribose 1-diphosphate (R01073, EC 2.4.2.18). Catalysed by anthranilate phosphoribosyltransferase: P9301_09061.
3. N-(5-Phospho-D-ribosyl)anthranilate <=> 1-(2-Carboxyphenylamino)-1-deoxy-D-ribulose 5-phosphate (R03509, EC 5.3.1.24). Catalysed by phosphoribosylanthranilate isomerase: trpF (P9301_05631).
4. 1-(2-Carboxyphenylamino)-1-deoxy-D-ribulose 5-phosphate <=> Indoleglycerol phosphate. 1-(2-Carboxyphenylamino)-1-deoxy-D-ribulose 5-phosphate <=> Indoleglycerol phosphate + CO2 + H2O (R03508, EC 4.1.1.48). Catalysed by indole-3-glycerol phosphate synthase: trpC (P9301_14821).
5. Indoleglycerol phosphate <=> L-Tryptophan. L-Serine + Indoleglycerol phosphate <=> L-Tryptophan + D-Glyceraldehyde 3-phosphate + H2O (R02722, EC 4.2.1.20). Catalysed by tryptophan synthase alpha chain: trpA (P9301_05981); tryptophan synthase beta chain: trpB (P9301_01841).

Phenylalanine biosynthesis, chorismate => phenylpyruvate => phenylalanine (module M00024, partly present)
1. Chorismate <=> Prephenate (R01715, EC 5.4.99.5). Catalysed by chorismate mutase: aroH (P9301_13821).
2. Prephenate => Phenylpyruvate. Prephenate <=> Phenylpyruvate + H2O + CO2 (R01373, EC 4.2.1.51). Catalysed by prephenate dehydratase: pheA (P9301_16951).
3. Phenylpyruvate <=> L-Phenylalanine. L-Phenylalanine + 2-Oxoglutarate <=> Phenylpyruvate + L-Glutamate (R00694, EC 2.6.1.1, 2.6.1.9). Catalysed by aspartate aminotransferase: aspC (P9301_07271); histidinol-phosphate aminotransferase: P9301_02061.

Further reactions
* 3-(4-Hydroxyphenyl)pyruvate <=> L-Tyrosine. L-Tyrosine + 2-Oxoglutarate <=> 3-(4-Hydroxyphenyl)pyruvate + L-Glutamate (R00734, EC 2.6.1.1, 2.6.1.9). Catalysed by aspartate aminotransferase: aspC; histidinol-phosphate aminotransferase: P9301_02061.
* L-Arogenate => L-Tyrosine. L-Arogenate + NADP+ <=> L-Tyrosine + CO2 + NADPH + H+ (R00733, EC 1.3.1.78). Catalysed by arogenate dehydrogenase (NADP+): tyrA (P9301_17561).
* L-Arogenate => L-Phenylalanine. L-Arogenate <=> L-Phenylalanine + H2O + CO2 (R00691, EC 4.2.1.51). Catalysed by prephenate dehydratase: pheA.
* Indoleglycerol phosphate <=> Indole. Indoleglycerol phosphate <=> Indole + D-Glyceraldehyde 3-phosphate (R02340, EC 4.2.1.20). Catalysed by tryptophan synthase alpha chain: trpA; tryptophan synthase beta chain: trpB.
* Indole => L-Tryptophan. L-Serine + Indole <=> L-Tryptophan + H2O (R00674, EC 4.2.1.20). Catalysed by tryptophan synthase alpha chain: trpA; tryptophan synthase beta chain: trpB.
